One subsystem of Path2Models BMID000000142598, a genome-scale metabolic model of Streptococcus pneumoniae SPN034156: 19 reactions and 21 genes.
The model assigns no subsystems; reactions are grouped by the KEGG pathway of their KEGG reaction, so a group may be only a fragment of its pathway. Arrows are two-way because the pipeline did not curate directions.

1. D-fructose-1,6-bisphosphate D-glyceraldehyde-3-phosphate-lyase (glycerone-phosphate-forming), EC 4.1.2.13
   D-fructofuranose 1,6-bisphosphate(4-) <-> D-glyceraldehyde 3-phosphate + glycerone phosphate  (intracellular)
   Genes: SPN034156_16020
   KEGG R01068, R01070

2. 2-dehydro-3-deoxy-D-gluconate-6-phosphate D-glyceraldehyde-3-phosphate-lyase, EC 4.1.2.-, 4.1.2.14
   pyruvate + D-glyceraldehyde 3-phosphate <-> 2-dehydro-3-deoxy-6-phosphonato-D-gluconate(3-)  (intracellular)
   Genes: SPN034156_13840
   KEGG R05605

3. ATP:2-dehydro-3-deoxy-D-gluconate 6-phosphotransferase, EC 2.7.1.45
   H(+) + 2-dehydro-3-deoxy-6-phosphonato-D-gluconate(3-) + ADP <-> ATP + 2-dehydro-3-deoxy-D-gluconate  (intracellular)
   Genes: SPN034156_13850
   KEGG R01541

4. 2-deoxy-D-ribose-5-phosphate acetaldehyde-lyase (D-glyceraldehyde-3-phosphate-forming), EC 4.1.2.4
   D-glyceraldehyde 3-phosphate + acetaldehyde <-> 2-deoxy-D-ribofuranose 5-phosphate(2-)  (intracellular)
   Genes: SPN034156_18030
   KEGG R01066

5. 2-deoxy-D-ribose 1-phosphate 1,5-phosphomutase, EC 5.4.2.7
   2-deoxy-alpha-D-ribose 1-phosphate(2-) <-> 2-deoxy-D-ribofuranose 5-phosphate(2-)  (intracellular)
   Genes: SPN034156_17920
   KEGG R02749

6. Sedoheptulose-7-phosphate:D-glyceraldehyde-3-phosphate glycolaldehyde transferase, EC 2.2.1.1
   sedoheptulose 7-phosphate(2-) + D-glyceraldehyde 3-phosphate <-> D-xylulose 5-phosphate(2-) + D-ribose 5-phosphate  (intracellular)
   Genes: SPN034156_00450 or SPN034156_00460 or SPN034156_05050 or SPN034156_08680 or SPN034156_09600 or SPN034156_09610
   KEGG R01641

7. ATP:D-ribose-5-phosphate diphosphotransferase, EC 2.7.6.1
   H(+) + AMP + 5-phosphoribosyl diphosphate <-> ATP + D-ribose 5-phosphate  (intracellular)
   Genes: SPN034156_00920 or SPN034156_11350
   KEGG R01049

8. D-Ribose 1,5-phosphomutase, EC 5.4.2.2, 5.4.2.7
   alpha-D-ribose 1-phosphate(2-) <-> D-ribose 5-phosphate  (intracellular)
   Genes: SPN034156_17920 or SPN034156_03990
   KEGG R01057

9. D-ribose-5-phosphate aldose-ketose-isomerase, EC 5.3.1.20, 5.3.1.6
   D-ribulose 5-phosphate(2-) <-> D-ribose 5-phosphate  (intracellular)
   Genes: SPN034156_17910
   KEGG R01056

10. D-Ribulose-5-phosphate 3-epimerase, EC 5.1.3.1
   D-xylulose 5-phosphate(2-) <-> D-ribulose 5-phosphate(2-)  (intracellular)
   Genes: SPN034156_08220
   KEGG R01529

11. 6-phospho-D-gluconate:NADP+ 2-oxidoreductase (decarboxylating), EC 1.1.1.-, 1.1.1.44
   CO(2) + D-ribulose 5-phosphate(2-) + NADPH <-> 6-phosphonatooxy-D-gluconate + NADP(+)  (intracellular)
   Genes: SPN034156_14270
   KEGG R01528

12. 6-Phospho-D-glucono-1,5-lactone lactonohydrolase, EC 3.1.1.31
   H2O + 6-O-phosphono-D-glucono-1,5-lactone <-> H(+) + 6-phosphonatooxy-D-gluconate  (intracellular)
   Genes: SPN034156_04060
   KEGG R02035

13. D-glucose-6-phosphate:NADP+ 1-oxidoreductase, EC 1.1.1.49
   H(+) + 6-O-phosphono-D-glucono-1,5-lactone + NADPH <-> NADP(+) + beta-D-glucose 6-phosphate(2-)  (intracellular)
   Genes: SPN034156_02000
   KEGG R00835, R02736

14. alpha-D-Glucose 6-phosphate ketol-isomerase, EC 5.1.3.15, 5.3.1.9
   alpha-D-glucose 6-phosphate(2-) <-> beta-D-glucose 6-phosphate(2-)  (intracellular)
   Genes: SPN034156_09070
   KEGG R02739

15. D-Fructose 6-phosphate:D-glyceraldehyde-3-phosphate glycolaldehyde transferase, EC 2.2.1.1
   D-xylulose 5-phosphate(2-) + D-erythrose 4-phosphate(2-) <-> D-glyceraldehyde 3-phosphate + beta-D-fructofuranose 6-phosphate(2-)  (intracellular)
   Genes: SPN034156_00450 or SPN034156_00460 or SPN034156_05050 or SPN034156_08680 or SPN034156_09600 or SPN034156_09610
   KEGG R01067, R01830

16. ATP:D-fructose-6-phosphate 1-phosphotransferase, EC 2.7.1.11
   H(+) + D-fructofuranose 1,6-bisphosphate(4-) + ADP <-> ATP + beta-D-fructofuranose 6-phosphate(2-)  (intracellular)
   Genes: SPN034156_18520
   KEGG R00756, R04779

17. alpha-D-Glucose 6-phosphate ketol-isomerase, EC 5.3.1.9
   beta-D-fructofuranose 6-phosphate(2-) <-> alpha-D-glucose 6-phosphate(2-)  (intracellular)
   Genes: SPN034156_09070
   KEGG R02740

18. D-Fructose-1,6-bisphosphate 1-phosphohydrolase, EC 3.1.3.11
   H2O + D-fructofuranose 1,6-bisphosphate(4-) <-> beta-D-fructofuranose 6-phosphate(2-) + phosphate  (intracellular)
   Genes: SPN034156_18520
   KEGG R00762, R04780

19. ADP:D-fructose-6-phosphate 1-phosphotransferase, EC 2.7.1.146
   H(+) + AMP + D-fructofuranose 1,6-bisphosphate(4-) <-> ADP + beta-D-fructofuranose 6-phosphate(2-)  (intracellular)
   Genes: SPN034156_18520
   KEGG R05805, R09084

Subsystem: Pentose phosphate pathway